1-Acyl-sn-glycero-3-phosphoglycerol (N-C14:0) metabolism (SMP0681324)

Organism: Citrobacter koseri
Category: Metabolite Pathway / Metabolic
Propagated by homology from SMP0653495

Description:
The metabolism of 1-Acyl-sn-glycero-3-phosphoethanolamine compounds represents a tightly coordinated sequence of biosynthetic and degradative processes that connect lipid metabolism with central carbon pathways such as glycolysis. The pathway typically begins with the formation of glycerol 3-phosphate, generated through the NADPH-dependent reduction of dihydroxyacetone phosphate (DHAP) by glycerol-3-phosphate dehydrogenase, linking the lipid pathway to glycolytic intermediates. This glycerol 3-phosphate then serves as a foundational scaffold for phospholipid biosynthesis. In the first acylation step, glycerol-3-phosphate acyltransferase transfers an acyl group from a corresponding acyl-CoA (such as lauroyl-, myristoyl-, or palmitoyl-CoA) to the sn-1 position, producing a lysophosphatidic acid (LysoPA) species. A second acyl chain, typically unsaturated, is added at the sn-2 position by 1-acylglycerol-3-phosphate O-acyltransferase, forming a fully acylated phosphatidic acid (PA). This PA is then activated by CDP-diglyceride synthetase using cytidine triphosphate (CTP) to yield CDP-diacylglycerol (CDP-DG), a key intermediate in the biosynthesis of phospholipids. Through the action of phosphatidylserine synthase, L-serine is incorporated to form phosphatidylserine (PS), which is subsequently decarboxylated by phosphatidylserine decarboxylase to produce phosphatidylethanolamine (PE). This PE can then undergo N-acylation of its ethanolamine headgroup, catalyzed by phospholipase A1, which transfers an additional acyl group (often saturated) from an acyl-CoA to form 1-Acyl-sn-glycero-3-phosphoethanolamine (N-acyl-PE). At this point, the N-acyl-PE molecule may function as a membrane-associated signaling or structural lipid. However, it can also be routed back into central metabolism. Glycerophosphoryl diester phosphodiesterase hydrolyzes the compound to yield 1-acyl-sn-glycerol 3-phosphate, ethanolamine, and a proton. The liberated ethanolamine is further catabolized by ethanolamine ammonia-lyase, which converts it into acetaldehyde and ammonia. Acetaldehyde is then oxidized by acetaldehyde dehydrogenase in the presence of NAD⁺ and Coenzyme A to form acetyl-CoA, a core metabolic intermediate that feeds directly into the TCA cycle or glycolysis via the acetyl-CoA.